AGORA2 Streptococcus mutans TCI 268: Vitamin B2 metabolism
Organism: Streptococcus mutans TCI 268
6 reactions and 12 genes.

1. Ferroxidase, EC 1.16.3.1
   4 Fe2+ + 4 H+ + O2 => 4 Fe3+ + 2 H2O  (cytosol)
   Genes: KC3_RS0102310
   MetaNetX MNXR2250

2. GTP diphosphokinase, EC 2.7.6.5
   ATP + GTP => AMP + Guanosine 3-diphosphate 5-triphosphate + H+  (cytosol)
   Genes: KC3_RS0108815 or (yjbM [WP_002262292.1] or KC3_RS0104545 or KC3_RS0103995)
   MetaNetX MNXR69192

3. 5-Nucleotidase (dTMP), EC 3.1.3.35, 3.1.3.5, 3.1.3.89
   H2O + NMN => phosphate + N-Ribosylnicotinamide  (cytosol)
   Genes: KC3_RS0105305 or WP_019320717.1
   MetaNetX MNXR15016

4. Riboflavin Kinase, EC 2.7.1.26
   ATP + Riboflavin => ADP + FMN + H+  (cytosol)
   Genes: KC3_RS0105005 and KC3_RS0105005
   KEGG R00549; MetaNetX MNXR103429

5. FMN Adenylyltransferase, EC 2.7.7.2
   ATP + FMN + H+ => FAD + Diphosphate  (cytosol)
   Genes: KC3_RS0105005 and KC3_RS0105005
   Rhea 17240; KEGG R00161; MetaNetX MNXR95501

6. FMN reductase, EC 1.5.1.29
   FMN + H+ + NADH => Reduced FMN + NAD+  (cytosol)
   Genes: WP_019320618.1 or WP_002269739.1 or I6L88_RS03975 [WP_002262251.1] or WP_019320733.1
   MetaNetX MNXR69003

Genes: KC3_RS0102310, KC3_RS0105005, WP_019320618.1, WP_002269739.1, I6L88_RS03975, WP_019320733.1, KC3_RS0108815, yjbM, KC3_RS0104545, KC3_RS0103995, KC3_RS0105305, WP_019320717.1